# Biosynthesis of secondary metabolites - Xenorhabdus hominickii (part 2 of 3)
KEGG pathway xho01110
Organism: Xenorhabdus hominickii (Prokaryotes > Bacteria > Enterobacteria > Xenorhabdus)
Derived from the reference map by orthology, which does not show that the pathway is active here.

C5 isoprenoid biosynthesis, non-mevalonate pathway (module M00096, partly present):
4. 4-(Cytidine 5'-diphospho)-2-C-methyl-D-erythritol <=> 2-Phospho-4-(cytidine 5'-diphospho)-2-C-methyl-D-erythritol. 4-(Cytidine 5'-diphospho)-2-C-methyl-D-erythritol + ATP <=> 2-Phospho-4-(cytidine 5'-diphospho)-2-C-methyl-D-erythritol + ADP (R05634, EC 2.7.1.148). Catalysed by 4-diphosphocytidyl-2-C-methyl-D-erythritol kinase: A9255_04120.
5. 2-Phospho-4-(cytidine 5'-diphospho)-2-C-methyl-D-erythritol <=> 2-C-Methyl-D-erythritol 2,4-cyclodiphosphate. 2-Phospho-4-(cytidine 5'-diphospho)-2-C-methyl-D-erythritol <=> 2-C-Methyl-D-erythritol 2,4-cyclodiphosphate + CMP (R05637, EC 4.6.1.12). Catalysed by 2-C-methyl-D-erythritol 2,4-cyclodiphosphate synthase: A9255_19285.
6. 2-C-Methyl-D-erythritol 2,4-cyclodiphosphate <=> 1-Hydroxy-2-methyl-2-butenyl 4-diphosphate. 2-C-Methyl-D-erythritol 2,4-cyclodiphosphate + 2 Reduced ferredoxin <=> 1-Hydroxy-2-methyl-2-butenyl 4-diphosphate + H2O + 2 Oxidized ferredoxin (R08689, EC 1.17.7.1). Catalysed by (E)-4-hydroxy-3-methylbut-2-enyl-diphosphate synthase: A9255_00990. Alternatively: 1-Hydroxy-2-methyl-2-butenyl 4-diphosphate + H2O + Oxidized flavodoxin <=> 2-C-Methyl-D-erythritol 2,4-cyclodiphosphate + Reduced flavodoxin (R10859, EC 1.17.7.3). Catalysed by (E)-4-hydroxy-3-methylbut-2-enyl-diphosphate synthase: A9255_00990.
7. 1-Hydroxy-2-methyl-2-butenyl 4-diphosphate <=> Isopentenyl diphosphate. 1-Hydroxy-2-methyl-2-butenyl 4-diphosphate + 2 Reduced ferredoxin + 2 H+ <=> Isopentenyl diphosphate + 2 Oxidized ferredoxin + H2O (R05884, EC 1.17.7.4). Catalysed by 4-hydroxy-3-methylbut-2-en-1-yl diphosphate reductase: A9255_12065.
8. Isopentenyl diphosphate <=> Dimethylallyl diphosphate. Reaction R01123. No gene is listed for this step.

Lysine biosynthesis, DAP aminotransferase pathway, aspartate => lysine (module M00527, partly present):
1. L-Aspartate <=> 4-Phospho-L-aspartate. Reaction R00480 (A9255_18485, A9255_11905, A9255_14720), as in step 1 of module M00018.
2. 4-Phospho-L-aspartate <=> L-Aspartate 4-semialdehyde. Reaction R02291 (A9255_15220), as in step 2 of module M00018.
3. L-Aspartate 4-semialdehyde <=> (2S,4S)-4-Hydroxy-2,3,4,5-tetrahydrodipicolinate. L-Aspartate 4-semialdehyde + Pyruvate <=> (2S,4S)-4-Hydroxy-2,3,4,5-tetrahydrodipicolinate + H2O (R10147, EC 4.3.3.7). Catalysed by 4-hydroxy-tetrahydrodipicolinate synthase: A9255_03365.
4. (2S,4S)-4-Hydroxy-2,3,4,5-tetrahydrodipicolinate <=> 2,3,4,5-Tetrahydrodipicolinate. 2,3,4,5-Tetrahydrodipicolinate + NAD+ + H2O <=> (2S,4S)-4-Hydroxy-2,3,4,5-tetrahydrodipicolinate + NADH + H+ (R04198, EC 1.17.1.8). Catalysed by 4-hydroxy-tetrahydrodipicolinate reductase: A9255_12085. Alternatively: 2,3,4,5-Tetrahydrodipicolinate + NADP+ + H2O <=> (2S,4S)-4-Hydroxy-2,3,4,5-tetrahydrodipicolinate + NADPH + H+ (R04199, EC 1.17.1.8). Catalysed by 4-hydroxy-tetrahydrodipicolinate reductase: A9255_12085.
5. 2,3,4,5-Tetrahydrodipicolinate <=> LL-2,6-Diaminoheptanedioate. Reaction R07613. No gene is listed for this step.
6. LL-2,6-Diaminoheptanedioate <=> meso-2,6-Diaminoheptanedioate (R02735, EC 5.1.1.7). Catalysed by diaminopimelate epimerase: A9255_14115.
7. meso-2,6-Diaminoheptanedioate <=> L-Lysine. meso-2,6-Diaminoheptanedioate <=> L-Lysine + CO2 (R00451, EC 4.1.1.20). Catalysed by diaminopimelate decarboxylase: A9255_10435.

Pantothenate biosynthesis, valine/L-aspartate => pantothenate (module M00119, partly present):
1. L-Valine <=> 3-Methyl-2-oxobutanoic acid. Reaction R01214 (A9255_14300), as in step 5 of module M00019.
2. 3-Methyl-2-oxobutanoic acid <=> 2-Dehydropantoate. 5,10-Methylenetetrahydrofolate + 3-Methyl-2-oxobutanoic acid + H2O <=> Tetrahydrofolate + 2-Dehydropantoate (R01226, EC 2.1.2.11). Catalysed by 3-methyl-2-oxobutanoate hydroxymethyltransferase: A9255_19495.
3. 2-Dehydropantoate <=> (R)-Pantoate. (R)-Pantoate + NADP+ <=> 2-Dehydropantoate + NADPH + H+ (R02472, EC 1.1.1.169). Catalysed by 2-dehydropantoate 2-reductase: A9255_11565, A9255_19705.
4. New starting compound: L-Aspartate <=> beta-Alanine. L-Aspartate <=> beta-Alanine + CO2 (R00489, EC 4.1.1.15). Catalysed by glutamate decarboxylase: A9255_04300.
5. (R)-Pantoate + beta-Alanine <=> Pantothenate. ATP + (R)-Pantoate + beta-Alanine <=> AMP + Diphosphate + Pantothenate (R02473, EC 6.3.2.1). Catalysed by pantoate--beta-alanine ligase: A9255_19490.

Ornithine-ammonia cycle (module M00978, partly present):
1. Ammonia <=> L-Glutamine. ATP + L-Glutamate + Ammonia <=> ADP + Orthophosphate + L-Glutamine (R00253, EC 6.3.1.2). Catalysed by glutamine synthetase: A9255_16010.
2. L-Glutamine <=> Carbamoyl phosphate. 2 ATP + L-Glutamine + HCO3- + H2O <=> 2 ADP + Orthophosphate + L-Glutamate + Carbamoyl phosphate (R00575, EC 6.3.5.5). Catalysed by carbamoyl-phosphate synthase large subunit: A9255_12095; carbamoyl-phosphate synthase small subunit: A9255_12090.
3. Carbamoyl phosphate <=> L-Citrulline. Carbamoyl phosphate + L-Ornithine <=> Orthophosphate + L-Citrulline (R01398, EC 2.1.3.3). Catalysed by ornithine carbamoyltransferase: A9255_13450.
4. L-Citrulline <=> N-(L-Arginino)succinate. ATP + L-Citrulline + L-Aspartate <=> AMP + Diphosphate + N-(L-Arginino)succinate (R01954, EC 6.3.4.5). Catalysed by argininosuccinate synthase: A9255_14675.
5. N-(L-Arginino)succinate <=> L-Arginine. N-(L-Arginino)succinate <=> Fumarate + L-Arginine (R01086, EC 4.3.2.1). Catalysed by argininosuccinate lyase: A9255_14670.
6. L-Arginine <=> CO2 + Ammonia. Reaction R13308. No gene is listed for this step.

C10-C20 isoprenoid biosynthesis, bacteria (module M00364, partly present):
1. Dimethylallyl diphosphate + Isopentenyl diphosphate <=> Geranyl diphosphate. Dimethylallyl diphosphate + Isopentenyl diphosphate <=> Diphosphate + Geranyl diphosphate (R01658, EC 2.5.1.1). Catalysed by farnesyl diphosphate synthase: A9255_11585.
2. Geranyl diphosphate + Isopentenyl diphosphate <=> trans,trans-Farnesyl diphosphate. Geranyl diphosphate + Isopentenyl diphosphate <=> Diphosphate + trans,trans-Farnesyl diphosphate (R02003, EC 2.5.1.10). Catalysed by farnesyl diphosphate synthase: A9255_11585.
3. trans,trans-Farnesyl diphosphate + Isopentenyl diphosphate <=> Geranylgeranyl diphosphate. Reaction R02061. No gene is listed for this step.

dTDP-L-Rha biosynthesis, Glc-1P => dTDP-L-Rha (module M00793, partly present):
1. D-Glucose 1-phosphate <=> dTDP-glucose. dTTP + D-Glucose 1-phosphate <=> Diphosphate + dTDP-glucose (R02328, EC 2.7.7.24). Catalysed by glucose-1-phosphate thymidylyltransferase: A9255_14205.
2. dTDP-glucose <=> dTDP-4-oxo-6-deoxy-D-glucose. dTDP-glucose <=> dTDP-4-oxo-6-deoxy-D-glucose + H2O (R06513, EC 4.2.1.46). Catalysed by dTDP-glucose 4,6-dehydratase: A9255_14210.
3. dTDP-4-oxo-6-deoxy-D-glucose <=> dTDP-4-dehydro-beta-L-rhamnose. Reaction R06514. No gene is listed for this step.
4. dTDP-4-dehydro-beta-L-rhamnose <=> dTDP-L-rhamnose. Reaction R02777. No gene is listed for this step.

Further reactions:
  OPC8-CoA <=> trans-2-Enoyl-OPC8-CoA. OPC8-CoA + FAD <=> trans-2-Enoyl-OPC8-CoA + FADH2 (R07888, EC 1.3.3.6). Catalysed by acyl-CoA oxidase: A9255_04920.
  3-Oxo-OPC8-CoA <=> OPC6-CoA. OPC6-CoA + Acetyl-CoA <=> CoA + 3-Oxo-OPC8-CoA (R07891, EC 2.3.1.16). Catalysed by acetyl-CoA acyltransferase: A9255_01145, fadA (A9255_19110).
  OPC6-CoA <=> trans-2-Enoyl-OPC6-CoA. OPC6-CoA + FAD <=> trans-2-Enoyl-OPC6-CoA + FADH2 (R07892, EC 1.3.3.6). Catalysed by acyl-CoA oxidase: A9255_04920.
  3-Oxo-OPC6-CoA <=> OPC4-CoA. OPC4-CoA + Acetyl-CoA <=> CoA + 3-Oxo-OPC6-CoA (R07895, EC 2.3.1.16). Catalysed by acetyl-CoA acyltransferase: A9255_01145, fadA.
  OPC4-CoA <=> trans-2-Enoyl-OPC4-CoA. OPC4-CoA + FAD <=> trans-2-Enoyl-OPC4-CoA + FADH2 (R07896, EC 1.3.3.6). Catalysed by acyl-CoA oxidase: A9255_04920.
  3-Oxo-OPC4-CoA <=> (+)-7-Isojasmonic acid CoA. (+)-7-Isojasmonic acid CoA + Acetyl-CoA <=> CoA + 3-Oxo-OPC4-CoA (R07899, EC 2.3.1.16). Catalysed by acetyl-CoA acyltransferase: A9255_01145, fadA.
  Acetyl-CoA <=> Acetoacetyl-CoA. 2 Acetyl-CoA <=> CoA + Acetoacetyl-CoA (R00238, EC 2.3.1.16). Catalysed by acetyl-CoA acyltransferase: A9255_01145, fadA.
  trans-Anhydromevalonate 5-phosphate <=> Isopentenyl phosphate. trans-Anhydromevalonate 5-phosphate <=> Isopentenyl phosphate + CO2 (R12895, EC 4.1.1.126). Catalysed by flavin prenyltransferase: A9255_01545.
  Chorismate <=> 2-Amino-2-deoxyisochorismate. 2-Amino-2-deoxyisochorismate + L-Glutamate <=> Chorismate + L-Glutamine (R08956, EC 2.6.1.86). Catalysed by 2-amino-4-deoxychorismate synthase: A9255_10780.
  (1R,6S)-6-Amino-5-oxocyclohex-2-ene-1-carboxylate <=> (1R,5aS,6R)-4a-Hydroxy-1,4,4a,5,5a,6,9,10a-octahydrophenazine-1,6-dicarboxylate. 2 (1R,6S)-6-Amino-5-oxocyclohex-2-ene-1-carboxylate <=> (1R,5aS,6R)-4a-Hydroxy-1,4,4a,5,5a,6,9,10a-octahydrophenazine-1,6-dicarboxylate + H2O (R11568). Catalysed by phenazine biosynthesis protein: A9255_10750.
  (1R,5aS,6R)-4a-Hydroxy-1,4,4a,5,5a,6,9,10a-octahydrophenazine-1,6-dicarboxylate <=> (1R,6R)-1,4,5,5a,6,9-Hexahydrophenazine-1,6-dicarboxylate. (1R,5aS,6R)-4a-Hydroxy-1,4,4a,5,5a,6,9,10a-octahydrophenazine-1,6-dicarboxylate <=> (1R,6R)-1,4,5,5a,6,9-Hexahydrophenazine-1,6-dicarboxylate + H2O (R11569). Catalysed by phenazine biosynthesis protein: A9255_10750.
  2-Phosphoglycolate <=> Glycolate. 2-Phosphoglycolate + H2O <=> Glycolate + Orthophosphate (R01334, EC 3.1.3.18). Catalysed by phosphoglycolate phosphatase: A9255_15495.
  Glycine <=> L-Serine. 5,10-Methylenetetrahydrofolate + Glycine + H2O <=> Tetrahydrofolate + L-Serine (R00945, EC 2.1.2.1). Catalysed by glycine hydroxymethyltransferase: A9255_00875.
  Hydroxypyruvate <=> D-Glycerate. D-Glycerate + NAD+ <=> Hydroxypyruvate + NADH + H+ (R01388, EC 1.1.1.81). Catalysed by glyoxylate/hydroxypyruvate reductase: ghrA (A9255_04345).
  Hydroxypyruvate <=> D-Glycerate. D-Glycerate + NADP+ <=> Hydroxypyruvate + NADPH + H+ (R01392, EC 1.1.1.79, 1.1.1.81). Catalysed by glyoxylate/hydroxypyruvate reductase: ghrA.
  Glycine <=> Ammonia. Glycine + Tetrahydrofolate + NAD+ <=> 5,10-Methylenetetrahydrofolate + Ammonia + CO2 + NADH + H+ (R01221, EC 1.4.1.27). Catalysed by glycine cleavage system P protein (glycine dehydrogenase): A9255_10945; dihydrolipoyl dehydrogenase: A9255_11035; glycine cleavage system T protein (aminomethyltransferase): gcvT (A9255_10955); glycine cleavage system H protein: A9255_10950.
  D-Fructose 6-phosphate <=> D-Mannose 6-phosphate. D-Mannose 6-phosphate <=> D-Fructose 6-phosphate (R00772, EC 5.3.1.8). Catalysed by mannose-6-phosphate isomerase: A9255_05530.
  Anthraniloyl-CoA <=> 2-Methylquinolin-4-ol. Anthraniloyl-CoA + 2 Malonyl-CoA <=> 2-Methylquinolin-4-ol + 3 CO2 + 3 CoA (R12049, EC 2.3.1.-). Catalysed by acyl carrier protein: A9255_07665, A9255_17570, A9255_17575.
  Indoleglycerol phosphate <=> Indole. Indoleglycerol phosphate <=> Indole + D-Glyceraldehyde 3-phosphate (R02340, EC 4.2.1.20). Catalysed by tryptophan synthase alpha chain: A9255_05720; tryptophan synthase beta chain: A9255_05715.
  L-Methionine <=> S-Adenosyl-L-methionine. Orthophosphate + Diphosphate + S-Adenosyl-L-methionine <=> ATP + L-Methionine + H2O (R00177, EC 2.5.1.6). Catalysed by S-adenosylmethionine synthetase: A9255_11335.
  L-4-Hydroxyphenylglycine + L-Arginine + L-Serine <=> Nocardicin G. 5 ATP + 3 L-4-Hydroxyphenylglycine + L-Arginine + L-Serine + H2O <=> 5 AMP + 5 Diphosphate + Nocardicin G + L-4-Hydroxyphenylglycyl-L-arginine (R10880). Catalysed by MbtH protein: A9255_12795, A9255_16955.
  Prephenate <=> L-Arogenate. Oxaloacetate + L-Arogenate <=> L-Aspartate + Prephenate (R01731, EC 2.6.1.57). Catalysed by aromatic-amino-acid transaminase: A9255_18880.
  L-Arogenate <=> L-Phenylalanine. L-Arogenate <=> L-Phenylalanine + H2O + CO2 (R00691, EC 4.2.1.51). Catalysed by chorismate mutase / prephenate dehydratase: A9255_10165.
  L-Glutamate + L-Cysteine => gamma-L-Glutamyl-L-cysteine. ATP + L-Glutamate + L-Cysteine <=> ADP + Orthophosphate + gamma-L-Glutamyl-L-cysteine (R00894, EC 6.3.2.2). Catalysed by glutamate---cysteine ligase: A9255_10235.
  trans,trans-Farnesyl diphosphate <=> di-trans,poly-cis-Undecaprenyl diphosphate. trans,trans-Farnesyl diphosphate + 8 Isopentenyl diphosphate <=> di-trans,poly-cis-Undecaprenyl diphosphate + 8 Diphosphate (R06447, EC 2.5.1.31). Catalysed by undecaprenyl diphosphate synthase: A9255_18290.
  trans,trans-Farnesyl diphosphate <=> all-trans-Octaprenyl diphosphate. trans,trans-Farnesyl diphosphate + 5 Isopentenyl diphosphate <=> all-trans-Octaprenyl diphosphate + 5 Diphosphate (R09248, EC 2.5.1.90). Catalysed by octaprenyl-diphosphate synthase: A9255_13725.
  Acyl-carrier protein + Malonyl-CoA <=> Malonyl-[acyl-carrier protein]. Malonyl-CoA + Acyl-carrier protein <=> CoA + Malonyl-[acyl-carrier protein] (R01626, EC 2.3.1.39). Catalysed by [acyl-carrier-protein] S-malonyltransferase: A9255_07675.
  Acetyl-CoA <=> Malonyl-CoA. ATP + Acetyl-CoA + HCO3- <=> ADP + Orthophosphate + Malonyl-CoA (R00742, EC 6.4.1.2). Catalysed by acetyl-CoA carboxylase, biotin carboxylase subunit: A9255_17115; acetyl-CoA carboxylase carboxyl transferase subunit alpha: A9255_18345; acetyl-CoA carboxylase carboxyl transferase subunit beta: A9255_01520; acetyl-CoA carboxylase biotin carboxyl carrier protein: A9255_17120; acetyl-CoA/propionyl-CoA/long-chain acyl-CoA carboxylase, biotin carboxylase, biotin carboxyl carrier protein: A9255_16905.
  Acetaldehyde <=> Acetate. Acetaldehyde + NAD+ + H2O <=> Acetate + NADH + H+ (R00710, EC 1.2.1.3). Catalysed by aldehyde dehydrogenase (NAD+): A9255_11350.
  Acetate <=> Acetyl-CoA. ATP + Acetate + CoA <=> AMP + Diphosphate + Acetyl-CoA (R00235, EC 6.2.1.1). Catalysed by acetyl-CoA synthetase: A9255_15465.
  Propanoyl-CoA + Acetyl-CoA <=> 2-Methylacetoacetyl-CoA. Propanoyl-CoA + Acetyl-CoA <=> CoA + 2-Methylacetoacetyl-CoA (R00927, EC 2.3.1.16). Catalysed by acetyl-CoA acyltransferase: A9255_01145, fadA.
  Malonyl-CoA <=> Dodecanoyl-[acyl-carrier protein]. Malonyl-CoA + Acetyl-CoA <=> Dodecanoyl-[acyl-carrier protein] (R11671). Catalysed by 3-oxoacyl-[acyl-carrier protein] reductase: A9255_01595, fabG (A9255_07670), A9255_17515, A9255_20720; enoyl-[acyl-carrier protein] reductase I: A9255_06665; [acyl-carrier-protein] S-malonyltransferase: A9255_07675.
  4-Hydroxybenzoyl-CoA <=> 4-Hydroxybenzoate. 4-Hydroxybenzoyl-CoA + H2O <=> 4-Hydroxybenzoate + CoA (R01301, EC 3.1.2.23). Catalysed by 4-hydroxybenzoyl-CoA thioesterase: A9255_13145.
  L-Aspartate <=> Oxaloacetate. L-Aspartate + 2-Oxoglutarate <=> Oxaloacetate + L-Glutamate (R00355, EC 2.6.1.1). Catalysed by aspartate aminotransferase: A9255_19680; aspartate aminotransferase: A9255_08735.
  Oxaloacetate <=> Phosphoenolpyruvate. ATP + Oxaloacetate <=> ADP + Phosphoenolpyruvate + CO2 (R00341, EC 4.1.1.49). Catalysed by phosphoenolpyruvate carboxykinase (ATP): A9255_15575.
  Pyruvate <=> Phosphoenolpyruvate. ATP + Pyruvate + H2O <=> AMP + Phosphoenolpyruvate + Orthophosphate (R00199, EC 2.7.9.2). Catalysed by pyruvate, water dikinase: A9255_06800.
  Pyruvate <=> Phosphoenolpyruvate. ATP + Pyruvate <=> ADP + Phosphoenolpyruvate (R00200, EC 2.7.1.40). Catalysed by pyruvate kinase: A9255_04460, A9255_06770.
  Pyruvate <=> Acetyl-CoA. Pyruvate + CoA + NAD+ <=> Acetyl-CoA + CO2 + NADH + H+ (R00209, EC 1.2.1.104). Catalysed by pyruvate dehydrogenase E1 component: A9255_11045; dihydrolipoyl dehydrogenase: A9255_11035; pyruvate dehydrogenase E2 component (dihydrolipoyllysine-residue acetyltransferase): aceF (A9255_11040).
  4-Coumarate <=> 4-Hydroxystyrene. 4-Coumarate <=> 4-Hydroxystyrene + CO2 (R02952, EC 4.1.1.102). Catalysed by flavin prenyltransferase: A9255_01545.
  L-Tyrosine <=> 3-(4-Hydroxyphenyl)pyruvate. L-Tyrosine + 2-Oxoglutarate <=> 3-(4-Hydroxyphenyl)pyruvate + L-Glutamate (R00734, EC 2.6.1.1, 2.6.1.57, 2.6.1.9). Catalysed by aspartate aminotransferase: A9255_19680; aspartate aminotransferase: A9255_08735; histidinol-phosphate aminotransferase: A9255_09045; aromatic-amino-acid transaminase: A9255_18880.
  Dimethylallyl diphosphate <=> tRNA containing 6-isopentenyladenosine. Dimethylallyl diphosphate + tRNA adenine <=> Diphosphate + tRNA containing 6-isopentenyladenosine (R01122, EC 2.5.1.75). Catalysed by tRNA dimethylallyltransferase: A9255_13875.
  Dimethylallyl diphosphate <=> 1-Hydroxy-2-methyl-2-butenyl 4-diphosphate. Dimethylallyl diphosphate + 2 Oxidized ferredoxin + H2O <=> 1-Hydroxy-2-methyl-2-butenyl 4-diphosphate + 2 Reduced ferredoxin + 2 H+ (R08210, EC 1.17.7.4). Catalysed by 4-hydroxy-3-methylbut-2-en-1-yl diphosphate reductase: A9255_12065.
  Isochorismate <=> (2S,3S)-2,3-Dihydro-2,3-dihydroxybenzoate. Isochorismate + H2O <=> (2S,3S)-2,3-Dihydro-2,3-dihydroxybenzoate + Pyruvate (R03037, EC 3.3.2.1). Catalysed by bifunctional isochorismate lyase / aryl carrier protein: A9255_12820.
  (2S,3S)-2,3-Dihydro-2,3-dihydroxybenzoate <=> 2,3-Dihydroxybenzoate. (2S,3S)-2,3-Dihydro-2,3-dihydroxybenzoate + NAD+ <=> 2,3-Dihydroxybenzoate + NADH + H+ (R01505, EC 1.3.1.28). Catalysed by 2,3-dihydro-2,3-dihydroxybenzoate dehydrogenase: A9255_10770, A9255_12825.
  2,3-Dihydroxybenzoate <=> Enterochelin. 6 ATP + 3 2,3-Dihydroxybenzoate + 3 L-Serine <=> Enterochelin + 6 AMP + 6 Diphosphate (R07644, EC 6.3.2.14). Catalysed by bifunctional isochorismate lyase / aryl carrier protein: A9255_12820; enterobactin synthetase component D / holo-[acyl-carrier protein] synthase: A9255_11295; 2,3-dihydroxybenzoate---[aryl-carrier protein] ligase: entE (A9255_12815).
  Diacetyl <=> (S)-Acetoin. Diacetyl + NADH + H+ <=> (S)-Acetoin + NAD+ (R09078, EC 1.1.1.304). Catalysed by meso-butanediol dehydrogenase / (S,S)-butanediol dehydrogenase / diacetyl reductase: A9255_02245.
  L-Valine <=> 3-Methyl-2-oxobutanoic acid. L-Valine + Pyruvate <=> 3-Methyl-2-oxobutanoic acid + L-Alanine (R01215, EC 2.6.1.66). Catalysed by valine--pyruvate aminotransferase: A9255_16130; alanine-synthesizing transaminase: A9255_01750.
  2-Oxoglutarate <=> Succinyl-CoA. 2-Oxoglutarate + CoA + NAD+ <=> Succinyl-CoA + CO2 + NADH + H+ (R08549, EC 1.2.1.105). Catalysed by 2-oxoglutarate dehydrogenase E1 component: A9255_09580; dihydrolipoyl dehydrogenase: A9255_11035; 2-oxoglutarate dehydrogenase E2 component (dihydrolipoamide succinyltransferase): A9255_09575.
  L-Glutamate <=> 2-Oxoglutarate. 2 L-Glutamate + NADP+ <=> L-Glutamine + 2-Oxoglutarate + NADPH + H+ (R00114, EC 1.4.1.13). Catalysed by glutamate synthase (NADPH) large chain: A9255_17370; glutamate synthase (NADPH) small chain: A9255_17365.
  L-Glutamate <=> L-Glutamyl 5-phosphate. ATP + L-Glutamate <=> ADP + L-Glutamyl 5-phosphate (R00239, EC 2.7.2.11). Catalysed by glutamate 5-kinase: A9255_10300.
  L-Glutamate <=> N-Acetyl-L-glutamate. Acetyl-CoA + L-Glutamate <=> CoA + N-Acetyl-L-glutamate (R00259, EC 2.3.1.1). Catalysed by amino-acid N-acetyltransferase: A9255_18095.
  N-Acetyl-L-glutamate <=> N-Acetyl-L-glutamate 5-phosphate. ATP + N-Acetyl-L-glutamate <=> ADP + N-Acetyl-L-glutamate 5-phosphate (R02649, EC 2.7.2.8). Catalysed by acetylglutamate kinase: A9255_14680.
  Uroporphyrinogen I <=> Coproporphyrinogen I. Uroporphyrinogen I <=> Coproporphyrinogen I + 4 CO2 (R04972, EC 4.1.1.37). Catalysed by uroporphyrinogen decarboxylase: A9255_16820.
  Heme <=> Heme O. Heme + H2O + trans,trans-Farnesyl diphosphate <=> Heme O + Diphosphate (R07411, EC 2.5.1.141). Catalysed by heme o synthase: A9255_11545.
  3-Phospho-D-glycerate <=> 3-Phospho-D-glyceroyl phosphate. ATP + 3-Phospho-D-glycerate <=> ADP + 3-Phospho-D-glyceroyl phosphate (R01512, EC 2.7.2.3). Catalysed by phosphoglycerate kinase: A9255_20545.
  3-Phospho-D-glycerate <=> 3-Phosphonooxypyruvate. 3-Phospho-D-glycerate + NAD+ <=> 3-Phosphonooxypyruvate + NADH + H+ (R01513, EC 1.1.1.95). Catalysed by D-3-phosphoglycerate dehydrogenase / 2-oxoglutarate reductase: A9255_10995, A9255_17200.
  L-Serine <=> Pyruvate. L-Serine <=> Pyruvate + Ammonia (R00220, EC 4.3.1.17, 4.3.1.19). Catalysed by L-serine dehydratase: A9255_07065; threonine dehydratase: A9255_14290.
  L-Serine <=> O-Phospho-L-serine. O-Phospho-L-serine + H2O <=> L-Serine + Orthophosphate (R00582, EC 3.1.3.3). Catalysed by phosphoserine phosphatase: A9255_11845.
  O-Phospho-L-serine <=> 3-Phosphonooxypyruvate. O-Phospho-L-serine + 2-Oxoglutarate <=> 3-Phosphonooxypyruvate + L-Glutamate (R04173, EC 2.6.1.52). Catalysed by phosphoserine aminotransferase: A9255_08840.
  L-Serine <=> L-Cysteine. L-Serine + Hydrogen sulfide <=> L-Cysteine + H2O (R00891, EC 4.2.1.22). Catalysed by cystathionine beta-synthase: A9255_11270.
  L-Serine <=> L-Cystathionine. L-Serine + L-Homocysteine <=> L-Cystathionine + H2O (R01290, EC 4.2.1.22). Catalysed by cystathionine beta-synthase: A9255_11270.
  L-Cystathionine <=> L-Cysteine. L-Cystathionine + H2O <=> L-Cysteine + Ammonia + 2-Oxobutanoate (R01001, EC 4.4.1.1). Catalysed by cystathionine gamma-lyase: A9255_11265.
  L-Cystathionine <=> L-Homocysteine. L-Cystathionine + H2O <=> L-Homocysteine + Ammonia + Pyruvate (R01286, EC 4.4.1.13). Catalysed by cysteine-S-conjugate beta-lyase: A9255_11815.
  2-(2'-Methylthio)ethylmalic acid <=> 3-(2'-Methylthio)ethylmalic acid (R08620, EC 4.2.1.170). Catalysed by 3-isopropylmalate/(R)-2-methylmalate dehydratase large subunit: A9255_11305.
  2-Oxo-5-methylthiopentanoic acid <=> Homomethionine. 2-Oxo-5-methylthiopentanoic acid + L-Amino acid <=> Homomethionine + 2-Oxo acid (R08622, EC 2.6.1.-). Catalysed by branched-chain amino acid aminotransferase: A9255_14300.
  L-Homocysteine <=> L-Methionine. 5-Methyltetrahydropteroyltri-L-glutamate + L-Homocysteine <=> Tetrahydropteroyltri-L-glutamate + L-Methionine (R04405, EC 2.1.1.14). Catalysed by 5-methyltetrahydropteroyltriglutamate--homocysteine methyltransferase: A9255_19005.
  D-Glycerate <=> 2-Phospho-D-glycerate. D-Glycerate + ATP <=> 2-Phospho-D-glycerate + ADP (R08572, EC 2.7.1.165). Catalysed by glycerate 2-kinase: A9255_17025.
  2-Phospho-D-glycerate <=> Phosphoenolpyruvate. 2-Phospho-D-glycerate <=> Phosphoenolpyruvate + H2O (R00658, EC 4.2.1.11). Catalysed by enolase 1/2/3: A9255_19600.
  2-Phospho-D-glycerate <=> 3-Phospho-D-glycerate (R01518, EC 5.4.2.11). Catalysed by 2,3-bisphosphoglycerate-dependent phosphoglycerate mutase: gpmA (A9255_09475); 2,3-bisphosphoglycerate-dependent phosphoglycerate mutase: A9255_11885.
  Ammonia <=> L-Glutamine. L-Glutamine + H2O <=> L-Glutamate + Ammonia (R00256, EC 3.5.1.2, 6.3.5.5). Catalysed by glutaminase: A9255_10530; carbamoyl-phosphate synthase large subunit: A9255_12095; carbamoyl-phosphate synthase small subunit: A9255_12090.
  L-Proline <=> (S)-1-Pyrroline-5-carboxylate. L-Proline + NAD+ <=> (S)-1-Pyrroline-5-carboxylate + NADH + H+ (R01248, EC 1.5.1.2). Catalysed by pyrroline-5-carboxylate reductase: A9255_10500.
  L-Proline <=> (S)-1-Pyrroline-5-carboxylate. L-Proline + NADP+ <=> (S)-1-Pyrroline-5-carboxylate + NADPH + H+ (R01251, EC 1.5.1.2). Catalysed by pyrroline-5-carboxylate reductase: A9255_10500.
  L-Proline <=> (S)-1-Pyrroline-5-carboxylate. L-Proline + Quinone <=> (S)-1-Pyrroline-5-carboxylate + Hydroquinone (R01253, EC 1.5.5.2). Catalysed by RHH-type transcriptional regulator, proline utilization regulon repressor / proline dehydrogenase / delta 1-pyrroline-5-carboxylate dehydrogenase: putA (A9255_02365).
  ATP + Glycerol <=> ADP + sn-Glycerol 3-phosphate (R00847, EC 2.7.1.30). Catalysed by glycerol kinase: A9255_14785.
  Links Glycerol and Glycerone. Glycerol + NAD+ <=> Glycerone + NADH + H+ (R01034, EC 1.1.1.6). Catalysed by glycerol dehydrogenase: gldA (A9255_16960).
  Links D-Glyceraldehyde and D-Glycerate. D-Glyceraldehyde + NAD+ + H2O <=> D-Glycerate + NADH + H+ (R01752, EC 1.2.1.3). Catalysed by aldehyde dehydrogenase (NAD+): A9255_11350.
  Links Triacylglycerol and 1,2-Diacyl-sn-glycerol. Triacylglycerol + H2O <=> 1,2-Diacyl-sn-glycerol + Fatty acid (R02250, EC 3.1.1.3). Catalysed by triacylglycerol lipase: A9255_11275.
  CDP-diacylglycerol <=> Phosphatidylserine. CDP-diacylglycerol + L-Serine <=> CMP + Phosphatidylserine (R01800, EC 2.7.8.8). Catalysed by CDP-diacylglycerol---serine O-phosphatidyltransferase: pssA (A9255_10110).
  Phosphatidylserine <=> Phosphatidylethanolamine. Phosphatidylserine <=> Phosphatidylethanolamine + CO2 (R02055, EC 4.1.1.65). Catalysed by phosphatidylserine decarboxylase: A9255_13990.
  Phosphatidate <=> CDP-diacylglycerol. CTP + Phosphatidate <=> Diphosphate + CDP-diacylglycerol (R01799, EC 2.7.7.41). Catalysed by phosphatidate cytidylyltransferase: A9255_14830, A9255_18295.
  Phosphatidate <=> 1-Acyl-sn-glycerol 3-phosphate. Phosphatidate + CoA <=> 1-Acyl-sn-glycerol 3-phosphate + Acyl-CoA (R02241, EC 2.3.1.51). Catalysed by 1-acyl-sn-glycerol-3-phosphate acyltransferase: A9255_17940.
  1,2-Diacyl-sn-glycerol <=> Phosphatidate. ATP + 1,2-Diacyl-sn-glycerol <=> ADP + Phosphatidate (R02240, EC 2.7.1.107). Catalysed by diacylglycerol kinase (ATP): A9255_18510.
  Phosphatidylcholine <=> (9Z,12Z,15Z)-Octadecatrienoic acid. Phosphatidylcholine + H2O <=> 1-Acyl-sn-glycero-3-phosphocholine + (9Z,12Z,15Z)-Octadecatrienoic acid (R07859, EC 3.1.1.4). Catalysed by phospholipase A1/A2: A9255_14070.
